One subsystem of KBase model GCF_000008165.1, a genome-scale metabolic model of Bacillus anthracis str. Sterne: 5 reactions and 6 genes.
The model file names no subsystems; reactions are grouped by the subsystem or pathway that their identifiers have in BiGG, VMH, KEGG or MetaCyc, so a group may be only a fragment of its pathway.

1. L-Tryptophan:oxygen 2-oxidoreductase(decarboxylating), EC 1.13.12.3
   O2 + L-Tryptophan -> H2O + CO2 + Indole-3-acetamide  (cytosol)
   Genes: BAS1876

2. Indole-3-acetamide amidohydrolase, EC 3.5.1.4
   H2O + Indole-3-acetamide -> NH3 + Indoleacetate  (cytosol)
   Genes: BAS3944

3. 3-Hydroxy-L-kynurenine hydrolase, EC 3.7.1.3
   H2O + 3-Hydroxy-L-kynurenine -> L-Alanine + H+ + 3-Hydroxyanthranilate  (cytosol)
   Genes: BAS2567

4. L-tryptophan:oxygen 2,3-oxidoreductase (decyclizing), EC 1.13.11.11, 1.13.11.52
   O2 + L-Tryptophan -> N-Formylkynurenine  (cytosol)
   Genes: BAS2565

5. N-Formyl-L-kynurenine amidohydrolase, EC 3.5.1.9
   H2O + N-Formylkynurenine <-> Formate + H+ + L-Kynurenine  (cytosol)
   Genes: BAS2566 and BAS0346

Genes: BAS1876, BAS2567, BAS2566, BAS0346, BAS3944, BAS2565

Subsystem: Tryptophan metabolism